One subsystem of Model Exported from COBRA Toolbox (davissineath/oncovirus-hpv), a genome-scale metabolic model of an organism or community that the file does not name: 45 reactions and 41 genes.
The model file names no subsystems; reactions are grouped by the subsystem or pathway that their identifiers have in BiGG, VMH, KEGG or MetaCyc, so a group may be only a fragment of its pathway.

reaction | equation | compartment | EC | gene rule | PMID
UDP-D-galactose:D-xylose galactosyltransferase, Golgi apparatus | H2O + UDP-D-galactose(2-) + Xyl-L-Ser (protein) → H+ + Gal-Xyl-L-Ser (protein) + UDP(3-) | Golgi apparatus | - | HGNC:930 | -
UDP-D-galactose:galactosylxylose galactosyltransferase, Golgi apparatus | Gal-Xyl-L-Ser (protein) + UDP-D-galactose(2-) → H+ + (Gal)2-Xyl-L-Ser (protein) + UDP(3-) | Golgi apparatus | 2.4.1.134 | HGNC:17978 | -
UDP-D-glucuronate:galactosylgalactosylxylose glucuronosyltransferase, Golgi apparatus | (Gal)2-Xyl-L-Ser (protein) + UDP-alpha-D-glucuronate(3-) → chondroitin sulfate/heparan sulfate linkage region (GlcA-(Gal)2-Xyl-L-Ser (protein)) + H2O + H+ + UDP(3-) | Golgi apparatus | - | HGNC:921 or HGNC:922 or HGNC:923 | -
UDPGal-chondroitin acetylgalactosaminyltransferase I, Golgi | chondroitin sulfate/heparan sulfate linkage region (GlcA-(Gal)2-Xyl-L-Ser (protein)) + UDP-N-acetyl-D-galactosamine(2-) → chondroitin sulfate precursor (GalNAc-GlcA-(Gal)2-Xyl-L-Ser (protein)) + H+ + UDP(3-) | Golgi apparatus | - | HGNC:24290 or HGNC:24292 | -
chondroitin 4-sulfotransferase, Golgi apparatus | chondroitin sulfate precursor (GalNAc-GlcA-(Gal)2-Xyl-L-Ser (protein)) + 2 3'-phosphonato-5'-adenylyl sulfate(4-) → chondroitin sulfate A (GalNAc4S-GlcA), B (IdoA2S-GalNAc4S), and E (GalNAc4,6diS-GlcA), precursor 1 + 2 H+ + 2 adenosine 3',5'-bismonophosphate(4-) | Golgi apparatus | - | HGNC:17422 or HGNC:17423 or HGNC:21755 or HGNC:24464 | -
chondroitin glucuronyltransferase II, Golgi apparatus | chondroitin sulfate A (GalNAc4S-GlcA), B (IdoA2S-GalNAc4S), and E (GalNAc4,6diS-GlcA), precursor 1 + UDP-alpha-D-glucuronate(3-) → chondroitin sulfate A (GalNAc4S-GlcA) and B (IdoA2S-GalNAc4S), precursor 2 + H+ + UDP(3-) | Golgi apparatus | - | (HGNC:17198 and HGNC:24291) or HGNC:24293 or HGNC:29270 | -
uridine diphosphoacetylgalactosamine-chondroitin acetylgalactosaminyltransferase II, Golgi | chondroitin sulfate A (GalNAc4S-GlcA) and B (IdoA2S-GalNAc4S), precursor 2 + UDP-N-acetyl-alpha-D-glucosamine(2-) → chondroitin sulfate A (GalNAc4S-GlcA) and B (IdoA2S-GalNAc4S), precursor 3 + H+ + UDP(3-) | Golgi apparatus | - | (HGNC:17198 and HGNC:24291) or HGNC:24290 or HGNC:24292 or HGNC:24293 | -
chondroitin-glucuronate 5-epimerase | chondroitin sulfate A (GalNAc4S-GlcA) and B (IdoA2S-GalNAc4S), precursor 3 → chondroitin sulfate B (IdoA2S-GalNAc4S), precursor 4 | Golgi apparatus | - | - | -
chondroitin 4-sulfotransferase, Golgi apparatus | chondroitin sulfate B (IdoA2S-GalNAc4S), precursor 4 + 3'-phosphonato-5'-adenylyl sulfate(4-) → chondroitin sulfate B (IdoA2S-GalNAc4s), precursor 5 + H+ + adenosine 3',5'-bismonophosphate(4-) | Golgi apparatus | - | HGNC:17422 or HGNC:17423 or HGNC:21755 or HGNC:24464 | -
uronyl 2-sulfotransferase, Golgi | chondroitin sulfate B (IdoA2S-GalNAc4s), precursor 5 + 3'-phosphonato-5'-adenylyl sulfate(4-) → chondroitin sulfate B / dermatan sulfate (IdoA2S-GalNAc4S) proteoglycan + H+ + adenosine 3',5'-bismonophosphate(4-) | Golgi apparatus | - | HGNC:17223 | -
chondroitin 4-sulfotransferase, Golgi apparatus | chondroitin sulfate A (GalNAc4S-GlcA) and B (IdoA2S-GalNAc4S), precursor 3 + 3'-phosphonato-5'-adenylyl sulfate(4-) → chondroitin sulfate A (GalNAc4S-GlcA) proteoglycan + H+ + adenosine 3',5'-bismonophosphate(4-) | Golgi apparatus | - | HGNC:17422 or HGNC:17423 or HGNC:21755 or HGNC:24464 | -
chondroitin 6-sulfotransferase, Golgi apparatus | chondroitin sulfate A (GalNAc4S-GlcA), B (IdoA2S-GalNAc4S), and E (GalNAc4,6diS-GlcA), precursor 1 + 2 3'-phosphonato-5'-adenylyl sulfate(4-) → chondroitin sulfate E (GalNAc4,6diS-GlcA), precursor 2 + 2 H+ + 2 adenosine 3',5'-bismonophosphate(4-) | Golgi apparatus | - | HGNC:13817 | -
chondroitin glucuronyltransferase II, Golgi apparatus | chondroitin sulfate E (GalNAc4,6diS-GlcA), precursor 2 + UDP-alpha-D-glucuronate(3-) → chondroitin sulfate E (GalNAc4,6diS-GlcA), precursor 3 + H+ + UDP(3-) | Golgi apparatus | - | (HGNC:17198 and HGNC:24291) or HGNC:24293 or HGNC:29270 | -
uridine diphosphoacetylgalactosamine-chondroitin acetylgalactosaminyltransferase II, Golgi | chondroitin sulfate E (GalNAc4,6diS-GlcA), precursor 3 + UDP-N-acetyl-alpha-D-glucosamine(2-) → chondroitin sulfate E (GalNAc4,6diS-GlcA), precursor 4 + H+ + UDP(3-) | Golgi apparatus | - | (HGNC:17198 and HGNC:24291) or HGNC:24290 or HGNC:24292 or HGNC:24293 | -
chondroitin 4-sulfotransferase, Golgi apparatus | chondroitin sulfate E (GalNAc4,6diS-GlcA), precursor 4 + 3'-phosphonato-5'-adenylyl sulfate(4-) → chondroitin sulfate E (GalNAc4,6diS-GlcA), precursor 5a + H+ + adenosine 3',5'-bismonophosphate(4-) | Golgi apparatus | - | HGNC:17422 or HGNC:17423 or HGNC:21755 or HGNC:24464 | -
chondroitin 6-sulfotransferase, Golgi apparatus | chondroitin sulfate E (GalNAc4,6diS-GlcA), precursor 5a + 3'-phosphonato-5'-adenylyl sulfate(4-) → chondroitin sulfate E (GalNAc4,6diS-GlcA) proteoglycan + H+ + adenosine 3',5'-bismonophosphate(4-) | Golgi apparatus | - | HGNC:13817 | -
chondroitin 6-sulfotransferase, Golgi apparatus | chondroitin sulfate E (GalNAc4,6diS-GlcA), precursor 4 + 3'-phosphonato-5'-adenylyl sulfate(4-) → chondroitin sulfate E (GalNAc4,6diS-GlcA), precursor 5b + H+ + adenosine 3',5'-bismonophosphate(4-) | Golgi apparatus | - | HGNC:13817 or HGNC:1971 | -
chondroitin 4-sulfotransferase, Golgi apparatus | chondroitin sulfate E (GalNAc4,6diS-GlcA), precursor 5b + 3'-phosphonato-5'-adenylyl sulfate(4-) → chondroitin sulfate E (GalNAc4,6diS-GlcA) proteoglycan + H+ + adenosine 3',5'-bismonophosphate(4-) | Golgi apparatus | - | - | -
chondroitin 6-sulfotransferase, Golgi apparatus | chondroitin sulfate precursor (GalNAc-GlcA-(Gal)2-Xyl-L-Ser (protein)) + 2 3'-phosphonato-5'-adenylyl sulfate(4-) → chondroitin sulfate C (GalNAc6S-GlcA) and D (GlcNAc6S-GlcA2S), precursor 1 + 2 H+ + 2 adenosine 3',5'-bismonophosphate(4-) | Golgi apparatus | - | HGNC:13817 or HGNC:1971 | -
chondroitin glucuronyltransferase II, Golgi apparatus | chondroitin sulfate C (GalNAc6S-GlcA) and D (GlcNAc6S-GlcA2S), precursor 1 + UDP-alpha-D-glucuronate(3-) → chondroitin sulfate C (GalNAc6S-GlcA), precursor 2 + H+ + UDP(3-) | Golgi apparatus | - | (HGNC:17198 and HGNC:24291) or HGNC:24293 or HGNC:29270 | -
uridine diphosphoacetylgalactosamine-chondroitin acetylgalactosaminyltransferase II, Golgi | chondroitin sulfate C (GalNAc6S-GlcA), precursor 2 + UDP-N-acetyl-alpha-D-glucosamine(2-) → chondroitin sulfate C (GalNAc6S-GlcA), precursor 3 + H+ + UDP(3-) | Golgi apparatus | - | (HGNC:17198 and HGNC:24291) or HGNC:24290 or HGNC:24292 or HGNC:24293 | -
chondroitin 6-sulfotransferase, Golgi apparatus | chondroitin sulfate C (GalNAc6S-GlcA), precursor 3 + 3'-phosphonato-5'-adenylyl sulfate(4-) → chondroitin sulfate C (GalNAc6S-GlcA) proteoglycan + H+ + adenosine 3',5'-bismonophosphate(4-) | Golgi apparatus | - | HGNC:13817 or HGNC:1971 | -
chondroitin 2-sulfotransferase, Golgi | chondroitin sulfate C (GalNAc6S-GlcA) and D (GlcNAc6S-GlcA2S), precursor 1 + 3'-phosphonato-5'-adenylyl sulfate(4-) → chondroitin sulfate D (GlcNAc6S-GlcA2S) precursor 2 + H+ + adenosine 3',5'-bismonophosphate(4-) | Golgi apparatus | - | HGNC:17223 | -
chondroitin glucuronyltransferase II, Golgi apparatus | chondroitin sulfate D (GlcNAc6S-GlcA2S) precursor 2 + UDP-alpha-D-glucuronate(3-) → chondroitin sulfate D (GlcNAc6S-GlcA2S), precursor 3 + H+ + UDP(3-) | Golgi apparatus | - | (HGNC:17198 and HGNC:24291) or HGNC:24293 or HGNC:29270 | -
uridine diphosphoacetylgalactosamine-chondroitin acetylgalactosaminyltransferase II, Golgi | chondroitin sulfate D (GlcNAc6S-GlcA2S), precursor 3 + UDP-N-acetyl-alpha-D-glucosamine(2-) → chondroitin sulfate D (GlcNAc6S-GlcA2S), precursor 4 + H+ + UDP(3-) | Golgi apparatus | - | (HGNC:17198 and HGNC:24291) or HGNC:24290 or HGNC:24292 or HGNC:24293 | -
chondroitin 6-sulfotransferase, Golgi apparatus | chondroitin sulfate D (GlcNAc6S-GlcA2S), precursor 4 + 3'-phosphonato-5'-adenylyl sulfate(4-) → chondroitin sulfate D (GlcNAc6S-GlcA2S), precursor 5 + H+ + adenosine 3',5'-bismonophosphate(4-) | Golgi apparatus | - | HGNC:13817 or HGNC:1971 | -
chondroitin 2-sulfotransferase, Golgi | chondroitin sulfate D (GlcNAc6S-GlcA2S), precursor 5 + 3'-phosphonato-5'-adenylyl sulfate(4-) → chondroitin sulfate D (GlcNAc6S-GlcA2S) proteoglycan + H+ + adenosine 3',5'-bismonophosphate(4-) | Golgi apparatus | - | HGNC:17223 | -
chondroitin 4-sulfotransferase, Golgi apparatus | chondroitin sulfate C (GalNAc6S-GlcA) and D (GlcNAc6S-GlcA2S), precursor 1 + 2 3'-phosphonato-5'-adenylyl sulfate(4-) → chondroitin sulfate E (GalNAc4,6diS-GlcA), precursor 2 + 2 H+ + 2 adenosine 3',5'-bismonophosphate(4-) | Golgi apparatus | - | - | -
alpha-N-acetylglucosaminyltransferase I, Golgi apparatus | chondroitin sulfate/heparan sulfate linkage region (GlcA-(Gal)2-Xyl-L-Ser (protein)) + UDP-N-acetyl-alpha-D-glucosamine(2-) → H+ + heparan sulfate, precursor 1 + UDP(3-) | Golgi apparatus | - | HGNC:3516 or HGNC:3518 | -
heparan glucuronyltransferase II | heparan sulfate, precursor 1 + UDP-alpha-D-glucuronate(3-) → H+ + heparan sulfate, precursor 2 + UDP(3-) | Golgi apparatus | - | HGNC:3512 and HGNC:3513 | -
alpha-N-acetylglucosaminyltransferase II | heparan sulfate, precursor 2 + UDP-N-acetyl-alpha-D-glucosamine(2-) → H+ + GlcNAc-GlcA-GlcNAc-GlcA-Gal-Gal-Xyl-L-Ser (protein) + UDP(3-) | Golgi apparatus | - | (HGNC:3512 and HGNC:3513) or HGNC:3515 or HGNC:3518 | -
heparan glucuronyltransferase II | GlcNAc-GlcA-GlcNAc-GlcA-Gal-Gal-Xyl-L-Ser (protein) + UDP-alpha-D-glucuronate(3-) → H+ + GlcA-GlcNAc-GlcA-GlcNAc-GlcA-Gal-Gal-Xyl-L-Ser (protein) + UDP(3-) | Golgi apparatus | - | HGNC:3512 and HGNC:3513 | -
alpha-N-acetylglucosaminyltransferase II | GlcA-GlcNAc-GlcA-GlcNAc-GlcA-Gal-Gal-Xyl-L-Ser (protein) + UDP-N-acetyl-alpha-D-glucosamine(2-) → H+ + (GlcNAc-GlcA)2-GlcNAc-GlcA-Gal-Gal-Xyl-L-Ser (protein) + UDP(3-) | Golgi apparatus | - | (HGNC:3512 and HGNC:3513) or HGNC:3515 or HGNC:3518 | -
heparan glucuronyltransferase II | (GlcNAc-GlcA)2-GlcNAc-GlcA-Gal-Gal-Xyl-L-Ser (protein) + UDP-alpha-D-glucuronate(3-) → H+ + GlcA-(GlcNAc-GlcA)2-GlcNAc-GlcA-Gal-Gal-Xyl-L-Ser (protein) + UDP(3-) | Golgi apparatus | - | HGNC:3512 and HGNC:3513 | -
alpha-N-acetylglucosaminyltransferase II | GlcA-(GlcNAc-GlcA)2-GlcNAc-GlcA-Gal-Gal-Xyl-L-Ser (protein) + UDP-N-acetyl-alpha-D-glucosamine(2-) → H+ + (GlcNAc-GlcA)3-GlcNAc-GlcA-Gal-Gal-Xyl-L-Ser (protein) + UDP(3-) | Golgi apparatus | - | (HGNC:3512 and HGNC:3513) or HGNC:3515 or HGNC:3518 | -
heparan glucuronyltransferase II | (GlcNAc-GlcA)3-GlcNAc-GlcA-Gal-Gal-Xyl-L-Ser (protein) + UDP-alpha-D-glucuronate(3-) → H+ + GlcA-(GlcNAc-GlcA)3-GlcNAc-GlcA-Gal-Gal-Xyl-L-Ser (protein) + UDP(3-) | Golgi apparatus | - | HGNC:3512 and HGNC:3513 | -
alpha-N-acetylglucosaminyltransferase II | GlcA-(GlcNAc-GlcA)3-GlcNAc-GlcA-Gal-Gal-Xyl-L-Ser (protein) + UDP-N-acetyl-alpha-D-glucosamine(2-) → H+ + (GlcNAc-GlcA)4-GlcNAc-GlcA-Gal-Gal-Xyl-L-Ser (protein) + UDP(3-) | Golgi apparatus | - | (HGNC:3512 and HGNC:3513) or HGNC:3515 or HGNC:3518 | -
GlcNAc N-deacetylase / N-sulfotransferase | 4 H2O + (GlcNAc-GlcA)4-GlcNAc-GlcA-Gal-Gal-Xyl-L-Ser (protein) + 4 3'-phosphonato-5'-adenylyl sulfate(4-) → 4 acetate + 4 H+ + (GlcN2S-GlcA)4-GlcNAc-GlcA-Gal-Gal-Xyl-L-Ser (protein) + 4 adenosine 3',5'-bismonophosphate(4-) | Golgi apparatus | - | HGNC:20779 or HGNC:7680 or HGNC:7681 or HGNC:7682 | -
heparosan-N-sulfate-glucuronate 5-epimerase | (GlcN2S-GlcA)4-GlcNAc-GlcA-Gal-Gal-Xyl-L-Ser (protein) → (GlcN2S-IdoA-GlcN2S-GlcA)2-GlcNAc-GlcA-Gal-Gal-Xyl-L-Ser (protein) | Golgi apparatus | - | HGNC:17855 | -
uronyl 2-sulfotransferase, Golgi | (GlcN2S-IdoA-GlcN2S-GlcA)2-GlcNAc-GlcA-Gal-Gal-Xyl-L-Ser (protein) + 2 3'-phosphonato-5'-adenylyl sulfate(4-) → 2 H+ + GlcN2S-IdoA-GlcN2S-GlcA2S-GlcN2S-IdoA2S-GlcN2S-GlcA-GlcNAc-GlcA-Gal-Gal-Xyl-L-Ser (protein) + 2 adenosine 3',5'-bismonophosphate(4-) | Golgi apparatus | - | HGNC:5193 | -
heparan sulfate 6-sulfotransferase, Golgi apparatus | GlcN2S-IdoA-GlcN2S-GlcA2S-GlcN2S-IdoA2S-GlcN2S-GlcA-GlcNAc-GlcA-Gal-Gal-Xyl-L-Ser (protein) + 3 3'-phosphonato-5'-adenylyl sulfate(4-) → 3 H+ + GlcN2S-IdoA-GlcN2,6diS-GlcA2S-GlcN2,6diS-IdoA2S-GlcN2,6diS-GlcA-GlcNAc-GlcA-Gal-Gal-Xyl-L-Ser (protein) + 3 adenosine 3',5'-bismonophosphate(4-) | Golgi apparatus | - | HGNC:19133 or HGNC:19134 or HGNC:5201 | -
heparin-glucosamine 3-O-sulfotransferase | GlcN2S-IdoA-GlcN2,6diS-GlcA2S-GlcN2,6diS-IdoA2S-GlcN2,6diS-GlcA-GlcNAc-GlcA-Gal-Gal-Xyl-L-Ser (protein) + 3'-phosphonato-5'-adenylyl sulfate(4-) → H+ + heparan sulfate, precursor 14 + adenosine 3',5'-bismonophosphate(4-) | Golgi apparatus | - | HGNC:19419 or HGNC:5194 or HGNC:5200 | -
heparin-glucosamine 3-O-sulfotransferase | heparan sulfate, precursor 14 + 3'-phosphonato-5'-adenylyl sulfate(4-) → H+ + heparan sulfate, precursor 15 + adenosine 3',5'-bismonophosphate(4-) | Golgi apparatus | - | HGNC:19419 or HGNC:5195 or HGNC:5200 | -
heparin-glucosamine 3-O-sulfotransferase | heparan sulfate, precursor 15 + 3'-phosphonato-5'-adenylyl sulfate(4-) → H+ + heparan sulfate proteoglycan + adenosine 3',5'-bismonophosphate(4-) | Golgi apparatus | - | HGNC:5200 or HGNC:5196 or HGNC:5198 or HGNC:14178 | -
UDP-xylose:protein xylosyltransferase, endoplasmic reticulum | protein-linked serine residue (glycosaminoglycan attachment site) + UDP-alpha-D-xylose(2-) → H+ + UDP(3-) + Xyl-L-Ser (protein) | endoplasmic reticulum | - | HGNC:15516 or HGNC:15517 | -

Subsystem: Chondroitin / heparan sulfate biosynthesis